tunicamycin biosynthesis in an organism or community that the file does not name
Subsystem of AC (cumbof/muODE), a genome-scale metabolic model of an organism or community that the file does not name. It holds 15 reactions and 1 gene.

reaction | equation | compartment | EC | gene rule | PMID
rxn00076_c0: NAD+ phosphohydrolase | H2O + NAD -> 2 H+ + AMP + Nicotinamide ribonucleotide | cytosol | 3.6.1.23, 3.6.1.9 | CP102254_1_1102 | -
rxn00121_c0: FAD nucleotidohydrolase | H2O + FAD -> 2 H+ + AMP + FMN | cytosol | 3.6.1.23, 3.6.1.9 | CP102254_1_1102 | -
rxn00212_c0: UDP-glucose glucophosphohydrolase | H2O + UDP-glucose -> 2 H+ + UMP + Glucose-1-phosphate | cytosol | 3.6.1.23, 3.6.1.9 | CP102254_1_1102 | -
rxn00301_c0: GTP diphosphohydrolase (diphosphate-forming) | H2O + GTP -> PPi + 2 H+ + GMP | cytosol | 3.6.1.23, 3.6.1.9 | CP102254_1_1102 | -
rxn00359_c0: 3'-phosphoadenylyl-sulfate sulfohydrolase | H2O + 3-phosphoadenylylsulfate -> 2 H+ + Adenosine 3-5-bisphosphate + Sulfate | cytosol | 3.6.1.23, 3.6.1.9 | CP102254_1_1102 | -
rxn00463_c0: Uridine triphosphate pyrophosphohydrolase | H2O + UTP -> PPi + 2 H+ + UMP | cytosol | 3.6.1.23, 3.6.1.9 | CP102254_1_1102 | -
rxn00514_c0: Inosine 5'-triphosphate pyrophosphohydrolase | H2O + ITP -> PPi + 2 H+ + IMP | cytosol | 3.6.1.23, 3.6.1.9 | CP102254_1_1102 | -
rxn01351_c0: 2'-Deoxyguanosine 5'-triphosphate diphosphohydrolase | H2O + dGTP -> PPi + 2 H+ + dGMP | cytosol | 3.6.1.23, 3.6.1.9 | CP102254_1_1102 | -
rxn01519_c0: dUTP nucleotidohydrolase | H2O + dUTP -> PPi + 2 H+ + dUMP | cytosol | 3.6.1.23, 3.6.1.9 | CP102254_1_1102 | -
rxn01962_c0: XTP pyrophosphohydrolase | H2O + XTP -> PPi + 2 H+ + XMP | cytosol | 3.6.1.23, 3.6.1.9 | CP102254_1_1102 | -
rxn02154_c0: Deamino-NAD+ nucleotidohydrolase | H2O + Deamido-NAD -> 2 H+ + AMP + Nicotinate ribonucleotide | cytosol | 3.6.1.23, 3.6.1.9 | CP102254_1_1102 | -
rxn02176_c0: Dephospho-CoA nucleotidohydrolase | H2O + Dephospho-CoA -> 2 H+ + AMP + Phosphopantetheine | cytosol | 3.6.1.23, 3.6.1.9 | CP102254_1_1102 | -
rxn02518_c0: 2'-Deoxyinosine-5'-triphosphate pyrophosphohydrolase | H2O + dITP -> PPi + 2 H+ + dIMP | cytosol | 3.6.1.23, 3.6.1.9 | CP102254_1_1102 | -
rxn05763_c0: Dinucleotide nucleotidohydrolase | H2O + Dinucleotide -> 2 Mononucleotide | cytosol | 3.6.1.23, 3.6.1.9 | CP102254_1_1102 | -
rxn11771_c0: inosine triphosphate pyrophosphatase | H2O + 6-Thioinosine-5'-triphosphate -> PPi + H+ + 6-Thioinosine 5'-monophosphate | cytosol | 3.6.1.23, 3.6.1.9 | CP102254_1_1102 | -